AGORA2 Yersinia enterocolitica subsp palearctica PhRBD Ye1: Lysine metabolism
Organism: Yersinia enterocolitica subsp palearctica PhRBD Ye1
16 reactions and 21 genes.

reaction | equation | compartment | EC | gene rule | PMID
2-oxodipate:lipoamide 2-oxidoreductase(decarboxylating and acceptor-succinylating) | 2-oxoadipate(2-) + CoA + NAD+ → CO2 + glutaryl-CoA(5-) + NADH | cytosol | - | WP_005158525.1 | -
Lysine biosynthesis AAA pathway 2/AcetylCoA to Lysine | N2-Acetyl-L-aminoadipyl-delta-phosphate + NADPH → N2-Acetyl-L-aminoadipate semialdehyde + NADP+ + phosphate | cytosol | - | IOK_RS16425 or WP_005157470.1 or WP_005158505.1 | -
N2-(D-1-carboxylethyl)-L-lysine:NADP+ oxidoreductase (L-lysine-forming) | H2O + Lysopine + NADP+ ⇌ H+ + L-lysine + NADPH + Pyruvate | cytosol | - | WP_005157129.1 or IOK_RS17215 | -
Lysine 2,3-aminomutase (EC 5.4.3.2) | L-lysine ⇌ (3S)-3,6-Diaminohexanoate | cytosol | 5.4.3.2 | IOK_RS18255 | -
lysine decarboxylase | H+ + L-lysine → 1,5-Diaminopentane + CO2 | cytosol | 4.1.1.18 | WP_005157082.1 | -
Lysine racemase | L-lysine ⇌ D-lysine | cytosol | - | IOK_RS02215 or IOK_RS14560 | -
4-hydroxy-tetrahydrodipicolinate synthase | L-Aspartate 4-semialdehyde + Pyruvate ⇌ 4-hydroxy-tetrahydrodipicolinate + H2O + H+ | cytosol | - | 1071969.3.2210.peg | -
4-hydroxy-tetrahydrodipicolinate reductase | 4-hydroxy-tetrahydrodipicolinate + H+ + NADH ⇌ H2O + NAD+ + 2,3,4,5-Tetrahydrodipicolinate | cytosol | - | 1071969.3.326.peg | -
tetrahydrodipicolinate succinylase | H2O + Succinyl-CoA + 2,3,4,5-Tetrahydrodipicolinate → CoA + N-Succinyl-2-L-amino-6-oxoheptanedioate | cytosol | 2.3.1.117 | 1071969.3.2969.peg | -
succinyldiaminopimelate transaminase | 2-Oxoglutarate + N-Succinyl-LL-2,6-diaminoheptanedioate ⇌ L-glutamate + N-Succinyl-2-L-amino-6-oxoheptanedioate | cytosol | 2.6.1.17 | 1071969.3.1437_8.peg | -
N-acetyl-L,L-diaminopimelate deacetylase | H2O + N6-Acetyl-LL-2,6-diaminoheptanedioate ⇌ LL-2,6-Diaminoheptanedioate + Acetate | cytosol | 3.5.1.47 | 1071969.3.3972_17.peg | -
diaminopimelate epimerase | LL-2,6-Diaminoheptanedioate ⇌ meso-2,6-Diaminoheptanedioate | cytosol | 5.1.1.7 | IOK_RS01025 or WP_005166111.1 | -
diaminopimelate decarboxylase | meso-2,6-Diaminoheptanedioate + H+ → CO2 + L-lysine | cytosol | 4.1.1.20 | 1071969.3.2101_21.peg or 1071969.3.4017_22.peg | -
HMR 6975 | S-Adenosyl-L-methionine + Peptidyl-L-lysine → Protein N6-Methyl-L-Lysine + S-Adenosyl-L-homocysteine | cytosol | 2.1.1.43 | IOK_RS13170 | -
S-Adenosyl-L-Methionine:Cytochrome-C-L-Lysine N6-Methyltransferase | Protein N6-Methyl-L-Lysine + S-Adenosyl-L-methionine → Protein N6,N6-dimethyl-L-lysine + S-Adenosyl-L-homocysteine | cytosol | 2.1.1.43 | IOK_RS13170 | -
succinyl-diaminopimelate desuccinylase | H2O + N-Succinyl-LL-2,6-diaminoheptanedioate → LL-2,6-Diaminoheptanedioate + Succinate | cytosol | 3.5.1.18 | 1071969.3.3766.peg | -